One subsystem of KBase model GCF_000184705.1, a genome-scale metabolic model of Thermaerobacter marianensis DSM 12885: 37 reactions and 7 genes.
The model file names no subsystems; reactions are grouped by the subsystem or pathway that their identifiers have in BiGG, VMH, KEGG or MetaCyc, so a group may be only a fragment of its pathway.

reaction | equation | compartment | EC | gene rule | PMID
diacylglycerol kinase (n-C14:1) | ATP + 1,2-Diacyl-sn-glycerol ditetradec-7-enoyl <-> ADP + 1,2-ditetradec-7-enoyl-sn-glycerol 3-phosphate | cytosol | 2.7.1.107 | TMAR_RS10800 | -
CDP-diacylglycerol synthetase (n-C14:1) | CTP + 1,2-ditetradec-7-enoyl-sn-glycerol 3-phosphate <-> PPi + H+ + CDP-1,2-ditetradec-7-enoylglycerol | cytosol | 2.7.7.41 | TMAR_RS05160 | -
Glycerophosphodiester phosphodiesterase (Glycerophosphoglycerol) | H2O + Glycerophosphoglycerol -> H+ + Glycerol-3-phosphate + Glycerol | cytosol | 3.1.4.46 | TMAR_RS07145 | -
glycerol-3-phosphate acyltransferase (C18:0) | H+ + Glycerol-3-phosphate + Octadecanoyl-ACP -> ACP + 1-octadecanoyl-sn-glycerol 3-phosphate | cytosol | 2.3.1.15 | TMAR_RS04845 and TMAR_RS05655 | -
1-octadecanoyl-sn-glycerol 3-phosphate O-acyltransferase (n-C18:0) | 2 H+ + Octadecanoyl-ACP + 1-octadecanoyl-sn-glycerol 3-phosphate -> ACP + 1,2-dioctadecanoyl-sn-glycerol 3-phosphate | cytosol | 2.3.1.51 | TMAR_RS05675 | -
CDP-diacylglycerol synthetase (n-C18:0) | CTP + 1,2-dioctadecanoyl-sn-glycerol 3-phosphate <-> PPi + H+ + CDP-1,2-dioctadecanoylglycerol | cytosol | 2.7.7.41 | TMAR_RS05160 | -
Phosphatidylserine syntase (n-C18:0) | L-Serine + CDP-1,2-dioctadecanoylglycerol -> CMP + 2 H+ + phosphatidylserine dioctadecanoyl | cytosol | 2.7.8.8 | - | -
Phosphatidylserine decarboxylase (n-C18:0) | 2 H+ + phosphatidylserine dioctadecanoyl -> CO2 + phosphatidylethanolamine dioctadecanoyl | cytosol | 4.1.1.65 | - | -
Phosphatidylglycerol synthase (n-C18:0) | Glycerol-3-phosphate + CDP-1,2-dioctadecanoylglycerol -> CMP + Phosphatidylglycerophosphate dioctadecanoyl | cytosol | 2.7.8.5 | - | -
phosphatidylglycerol phosphate phosphatase (n-C18:0) | H2O + Phosphatidylglycerophosphate dioctadecanoyl -> Phosphate + H+ + Phosphatidylglycerol dioctadecanoyl | cytosol | 3.1.3.27 | - | -
diacylglycerol kinase (n-C18:0) | ATP + 1,2-Diacyl-sn-glycerol dioctadecanoyl <-> ADP + 1,2-dioctadecanoyl-sn-glycerol 3-phosphate | cytosol | 2.7.1.107 | TMAR_RS10800 | -
glycerol-3-phosphate acyltransferase (C12:0) | Glycerol-3-phosphate + Dodecanoyl-ACP -> ACP + 1-dodecanoyl-sn-glycerol 3-phosphate | cytosol | 2.3.1.15 | TMAR_RS04845 and TMAR_RS05655 | -
1-tetradecanoyl-sn-glycerol 3-phosphate O-acyltransferase (n-C12:0) | H+ + Dodecanoyl-ACP + 1-dodecanoyl-sn-glycerol 3-phosphate -> ACP + 1,2-didodecanoyl-sn-glycerol 3-phosphate | cytosol | 2.3.1.51 | TMAR_RS05675 | -
CDP-diacylglycerol synthetase (n-C12:0) | CTP + 1,2-didodecanoyl-sn-glycerol 3-phosphate <-> PPi + H+ + CDP-1,2-didodecanoylglycerol | cytosol | 2.7.7.41 | TMAR_RS05160 | -
diacylglycerol kinase (n-C12:0) | ATP + 1,2-Diacyl-sn-glycerol didodecanoyl <-> ADP + 1,2-didodecanoyl-sn-glycerol 3-phosphate | cytosol | 2.7.1.107 | TMAR_RS10800 | -
glycerol-3-phosphate acyltransferase (C14:0) | Glycerol-3-phosphate + Myristoyl-ACP -> ACP + 1-tetradecanoyl-sn-glycerol 3-phosphate | cytosol | 2.3.1.15 | TMAR_RS04845 and TMAR_RS05655 | -
1-tetradecanoyl-sn-glycerol 3-phosphate O-acyltransferase (n-C14:0) | H+ + Myristoyl-ACP + 1-tetradecanoyl-sn-glycerol 3-phosphate -> ACP + 1,2-ditetradecanoyl-sn-glycerol 3-phosphate | cytosol | 2.3.1.51 | TMAR_RS05675 | -
CDP-diacylglycerol synthetase (n-C14:0) | CTP + 1,2-ditetradecanoyl-sn-glycerol 3-phosphate <-> PPi + H+ + CDP-1,2-ditetradecanoylglycerol | cytosol | 2.7.7.41 | TMAR_RS05160 | -
diacylglycerol kinase (n-C14:0) | ATP + 1,2-Diacyl-sn-glycerol ditetradecanoyl <-> ADP + 1,2-ditetradecanoyl-sn-glycerol 3-phosphate | cytosol | 2.7.1.107 | TMAR_RS10800 | -
sn-Glycerol-3-phosphate:(acceptor) 2-oxidoreductase | FAD + H+ + Glycerol-3-phosphate <-> Glycerone-phosphate + FADH2 | cytosol | 1.1.5.3, 1.1.99.5 | TMAR_RS08290 | -
glycerol-3-phosphate acyltransferase (C18:1) | 2 H+ + Glycerol-3-phosphate + Octadecenoyl-ACP -> ACP + 1-octadec-11-enoyl-sn-glycerol 3-phosphate | cytosol | 2.3.1.15 | TMAR_RS04845 and TMAR_RS05655 | -
1-octadec-7-enoyl-sn-glycerol 3-phosphate O-acyltransferase (n-C18:1) | H+ + Octadecenoyl-ACP + 1-octadec-11-enoyl-sn-glycerol 3-phosphate -> ACP + 1,2-dioctadec-11-enoyl-sn-glycerol 3-phosphate | cytosol | 2.3.1.51 | TMAR_RS05675 | -
diacylglycerol kinase (n-C18:1) | ATP + 1,2-Diacyl-sn-glycerol dioctadec-11-enoyl <-> ADP + 1,2-dioctadec-11-enoyl-sn-glycerol 3-phosphate | cytosol | 2.7.1.107 | TMAR_RS10800 | -
CDP-diacylglycerol synthetase (n-C18:1) | CTP + 1,2-dioctadec-11-enoyl-sn-glycerol 3-phosphate <-> PPi + H+ + CDP-1,2-dioctadec-11-enoylglycerol | cytosol | 2.7.7.41 | TMAR_RS05160 | -
glycerol-3-phosphate acyltransferase (C14:1) | 2 H+ + Glycerol-3-phosphate + Tetradecenoyl-ACP -> ACP + 1-tetradec-7-enoyl-sn-glycerol 3-phosphate | cytosol | 2.3.1.15 | TMAR_RS04845 and TMAR_RS05655 | -
1-tetradec-7-enoyl-sn-glycerol 3-phosphate O-acyltransferase (n-C14:1) | H+ + Tetradecenoyl-ACP + 1-tetradec-7-enoyl-sn-glycerol 3-phosphate -> ACP + 1,2-ditetradec-7-enoyl-sn-glycerol 3-phosphate | cytosol | 2.3.1.51 | TMAR_RS05675 | -
glycerol-3-phosphate acyltransferase (C16:1) | 2 H+ + Glycerol-3-phosphate + Hexadecenoyl-ACP -> ACP + 1-hexadec-9-enoyl-sn-glycerol 3-phosphate | cytosol | 2.3.1.15 | TMAR_RS04845 and TMAR_RS05655 | -
1-hexadec-7-enoyl-sn-glycerol 3-phosphate O-acyltransferase (n-C16:1) | H+ + Hexadecenoyl-ACP + 1-hexadec-9-enoyl-sn-glycerol 3-phosphate -> ACP + 1,2-dihexadec-9-enoyl-sn-glycerol 3-phosphate | cytosol | 2.3.1.51 | TMAR_RS05675 | -
CDP-diacylglycerol synthetase (n-C16:1) | CTP + 1,2-dihexadec-9-enoyl-sn-glycerol 3-phosphate <-> PPi + H+ + CDP-1,2-dihexadec-9-enoylglycerol | cytosol | 2.7.7.41 | TMAR_RS05160 | -
diacylglycerol kinase (n-C16:1) | ATP + 1,2-Diacyl-sn-glycerol dihexadec-9-enoyl <-> ADP + 1,2-dihexadec-9-enoyl-sn-glycerol 3-phosphate | cytosol | 2.7.1.107 | TMAR_RS10800 | -
glycerol-3-phosphate acyltransferase (C16:0) | 2 H+ + Glycerol-3-phosphate + Palmitoyl-ACP -> ACP + 1-hexadecanoyl-sn-glycerol 3-phosphate | cytosol | 2.3.1.15 | TMAR_RS04845 and TMAR_RS05655 | -
1-hexadecanoyl-sn-glycerol 3-phosphate O-acyltransferase (n-C16:0) | H+ + Palmitoyl-ACP + 1-hexadecanoyl-sn-glycerol 3-phosphate -> ACP + 1,2-dihexadecanoyl-sn-glycerol 3-phosphate | cytosol | 2.3.1.51 | TMAR_RS05675 | -
diacylglycerol kinase (n-C16:0) | ATP + 1,2-Diacyl-sn-glycerol dihexadecanoyl <-> ADP + 1,2-dihexadecanoyl-sn-glycerol 3-phosphate | cytosol | 2.7.1.107 | TMAR_RS10800 | -
CDP-diacylglycerol synthetase (n-C16:0) | CTP + 1,2-dihexadecanoyl-sn-glycerol 3-phosphate <-> PPi + H+ + CDP-1,2-dihexadecanoylglycerol | cytosol | 2.7.7.41 | TMAR_RS05160 | -
CTP:sn-glycerol-3-phosphate cytidylyltransferase | CTP + Glycerol-3-phosphate -> PPi + CDPglycerol | cytosol | 2.7.7.39 | - | -
sn-Glycero-3-phosphocholine glycerophosphohydrolase | H2O + Glycerophosphocholine -> H+ + Glycerol-3-phosphate + Choline | cytosol | 3.1.4.2, 3.1.4.46 | TMAR_RS07145 | -
sn-Glycero-3-phosphoethanolamine glycerophosphohydrolase | H2O + Glycerophosphoethanolamine -> H+ + Glycerol-3-phosphate + Aminoethanol | cytosol | 3.1.4.2, 3.1.4.46 | TMAR_RS07145 | -

Genes: TMAR_RS05675, TMAR_RS10800, TMAR_RS05160, TMAR_RS07145, TMAR_RS04845, TMAR_RS05655, TMAR_RS08290

Subsystem: Glycerophospholipid metabolism